# Biosynthesis of nucleotide sugars - Herbinix luporum
KEGG pathway hsd01250
Organism: Herbinix luporum (Prokaryotes > Bacteria > Clostridia > Herbinix)
Projected from a reference pathway through KEGG orthologs, so not all of it need apply to this organism.
Class: Pathway map

[dTDP-L-Rha biosynthesis, Glc-1P => dTDP-L-Rha (module M00793, complete in this genome)]
1) D-Glucose 1-phosphate => dTDP-glucose. dTTP + D-Glucose 1-phosphate <=> Diphosphate + dTDP-glucose (R02328, EC 2.7.7.24). Catalysed by glucose-1-phosphate thymidylyltransferase: rmlA1 (SD1D_0898).
2) dTDP-glucose => dTDP-4-oxo-6-deoxy-D-glucose. dTDP-glucose <=> dTDP-4-oxo-6-deoxy-D-glucose + H2O (R06513, EC 4.2.1.46). Catalysed by dTDP-glucose 4,6-dehydratase: rfbB1 (SD1D_0900).
3) dTDP-4-oxo-6-deoxy-D-glucose <=> dTDP-4-dehydro-beta-L-rhamnose (R06514, EC 5.1.3.13). Catalysed by dTDP-4-dehydrorhamnose 3,5-epimerase: rfbC (SD1D_0899).
4) dTDP-4-dehydro-beta-L-rhamnose => dTDP-L-rhamnose. dTDP-L-rhamnose + NADP+ <=> dTDP-4-dehydro-beta-L-rhamnose + NADPH + H+ (R02777, EC 1.1.1.133). Catalysed by dTDP-4-dehydrorhamnose reductase: SD1D_1979.

[UDP-L-FucNAc biosynthesis, UDP-GlcNAc => UDP-L-FucNAc (module M00923, complete in this genome)]
1) UDP-N-acetyl-alpha-D-glucosamine => UDP-2-acetamido-2,6-dideoxy-beta-L-arabino-hexos-4-ulose. UDP-N-acetyl-alpha-D-glucosamine <=> UDP-2-acetamido-2,6-dideoxy-beta-L-arabino-hexos-4-ulose + H2O (R09697, EC 4.2.1.115). Catalysed by UDP-N-acetylglucosamine 4,6-dehydratase: capD2 (SD1D_1291).
2) UDP-2-acetamido-2,6-dideoxy-beta-L-arabino-hexos-4-ulose <=> UDP-2-acetamido-2,6-dideoxy-beta-L-lyxo-4-hexulose (R12553, EC 1.1.1.367). Catalysed by UDP-2-acetamido-2,6-beta-L-arabino-hexul-4-ose reductase: SD1D_1290.
3) UDP-2-acetamido-2,6-dideoxy-beta-L-lyxo-4-hexulose => UDP-2-acetamido-2,6-dideoxy-beta-L-talose. UDP-2-acetamido-2,6-dideoxy-beta-L-lyxo-4-hexulose + NADPH + H+ <=> UDP-2-acetamido-2,6-dideoxy-beta-L-talose + NADP+ (R12552, EC 1.1.1.367). Catalysed by UDP-2-acetamido-2,6-beta-L-arabino-hexul-4-ose reductase: SD1D_1290.
4) UDP-2-acetamido-2,6-dideoxy-beta-L-talose <=> UDP-N-acetyl-beta-L-fucosamine (R10676, EC 5.1.3.28). Catalysed by UDP-N-acetyl-L-fucosamine synthase: SD1D_1289.

[UDP-Galf biosynthesis, UDP-Glc => UDP-Galf (module M01004, complete in this genome)]
1) UDP-glucose <=> UDP-alpha-D-galactose (R00291, EC 5.1.3.2). Catalysed by UDP-glucose 4-epimerase: galE (SD1D_0033).
2) UDP-alpha-D-galactose <=> UDP-alpha-D-galactofuranose (R00505, EC 5.4.99.9). Catalysed by UDP-galactopyranose mutase: SD1D_1659.

[UDP-MurNAc biosynthesis, Fru-6P => UDP-MurNAc (module M00995, partly present)]
1) D-Fructose 6-phosphate => D-Glucosamine 6-phosphate. Reaction R00768. No gene is listed for this step.
2) D-Glucosamine 6-phosphate => alpha-D-Glucosamine 1-phosphate. alpha-D-Glucosamine 1-phosphate <=> D-Glucosamine 6-phosphate (R02060, EC 5.4.2.10). Catalysed by phosphoglucosamine mutase: glmM (SD1D_2130).
3) alpha-D-Glucosamine 1-phosphate => N-Acetyl-alpha-D-glucosamine 1-phosphate. Acetyl-CoA + alpha-D-Glucosamine 1-phosphate <=> CoA + N-Acetyl-alpha-D-glucosamine 1-phosphate (R05332, EC 2.3.1.157). Catalysed by bifunctional UDP-N-acetylglucosamine pyrophosphorylase / glucosamine-1-phosphate N-acetyltransferase: SD1D_0594.
4) N-Acetyl-alpha-D-glucosamine 1-phosphate => UDP-N-acetyl-alpha-D-glucosamine. UTP + N-Acetyl-alpha-D-glucosamine 1-phosphate <=> Diphosphate + UDP-N-acetyl-alpha-D-glucosamine (R00416, EC 2.7.7.23). Catalysed by bifunctional UDP-N-acetylglucosamine pyrophosphorylase / glucosamine-1-phosphate N-acetyltransferase: SD1D_0594.
5) UDP-N-acetyl-alpha-D-glucosamine => UDP-N-acetyl-3-(1-carboxyvinyl)-D-glucosamine. Phosphoenolpyruvate + UDP-N-acetyl-alpha-D-glucosamine <=> UDP-N-acetyl-3-(1-carboxyvinyl)-D-glucosamine + Orthophosphate (R00660, EC 2.5.1.7). Catalysed by UDP-N-acetylglucosamine 1-carboxyvinyltransferase: murA2 (SD1D_0820), murA2-1 (SD1D_2371).
6) UDP-N-acetyl-3-(1-carboxyvinyl)-D-glucosamine => UDP-N-acetylmuramate. UDP-N-acetylmuramate + NAD+ <=> UDP-N-acetyl-3-(1-carboxyvinyl)-D-glucosamine + NADH + H+ (R03191, EC 1.3.1.98). Catalysed by UDP-N-acetylmuramate dehydrogenase: murB (SD1D_0386). Alternatively: UDP-N-acetylmuramate + NADP+ <=> UDP-N-acetyl-3-(1-carboxyvinyl)-D-glucosamine + NADPH + H+ (R03192, EC 1.3.1.98). Catalysed by UDP-N-acetylmuramate dehydrogenase: murB.

[UDP-Glc biosynthesis, Glc => UDP-Glc (module M00549, partly present)]
1) alpha-D-Glucose => alpha-D-Glucose 6-phosphate. ATP + alpha-D-Glucose <=> ADP + alpha-D-Glucose 6-phosphate (R01786, EC 2.7.1.2). Catalysed by glucokinase: SD1D_0385.
2) alpha-D-Glucose 6-phosphate => D-Glucose 1-phosphate. D-Glucose 1-phosphate <=> alpha-D-Glucose 6-phosphate (R00959, EC 5.4.2.2). Catalysed by phosphoglucomutase: pgcA (SD1D_0300).
3) D-Glucose 1-phosphate => UDP-glucose. Reaction R00289. No gene is listed for this step.

[Further reactions]
  alpha-D-Galactose => alpha-D-Galactose 1-phosphate. ATP + alpha-D-Galactose <=> ADP + alpha-D-Galactose 1-phosphate (R01092, EC 2.7.1.6). Catalysed by galactokinase: galK (SD1D_0476).
  alpha-D-Glucose 6-phosphate <=> D-Fructose 6-phosphate (R13199, EC 5.3.1.9). Catalysed by glucose-6-phosphate isomerase: pgi (SD1D_2355).
  UDP-L-arabinose <=> UDP-L-arabinofuranose (R09009, EC 5.4.99.9). Catalysed by UDP-galactopyranose mutase: SD1D_1659.
  D-Fructose => D-Fructose 6-phosphate. ATP + D-Fructose <=> ADP + D-Fructose 6-phosphate (R00760, EC 2.7.1.4). Catalysed by fructokinase: gmuE (SD1D_0282).

[Modules complete in this genome]
  dTDP-L-Rha biosynthesis, Glc-1P => dTDP-L-Rha (M00793)
  UDP-L-FucNAc biosynthesis, UDP-GlcNAc => UDP-L-FucNAc (M00923)
  UDP-Galf biosynthesis, UDP-Glc => UDP-Galf (M01004)
